Nucleotide excision repair - Thermotoga sp. Cell2
KEGG pathway thz03420
Organism: Thermotoga sp. Cell2 (Prokaryotes > Bacteria > Thermotogota > Thermotoga)
Genes are placed on KEGG's reference pathway by orthology. The organism may not use every step.
Only part of this genome's gene assignments is listed here.
Class: Genetic Information Processing > Replication and repair

## Genes
  CELL2_04275: DNA ligase, NAD-dependent [K01972; EC 6.5.1.2]
  CELL2_06175: DNA polymerase I [K02335; EC 2.7.7.7]
  CELL2_07905: UvrD/REP helicase [K03657; EC 5.6.2.4]
  uvrA (CELL2_02380): excinuclease ABC subunit A [K03701]
  uvrC (CELL2_03430): excinuclease ABC subunit C [K03703]
  CELL2_06990: transcription-repair coupling factor [K03723; EC 5.6.2.4]
